Pathway: Purine metabolism - Aeromonas veronii TH0426
KEGG pathway avo00230
Organism: Aeromonas veronii TH0426 (Prokaryotes > Bacteria > other Gammaproteobacteria > Aeromonas)
Projected from a reference pathway through KEGG orthologs, so not all of it need apply to this organism.
Class: Metabolism > Nucleotide metabolism

De novo purine biosynthesis, PRPP + glutamine => IMP (module M00048, complete in this genome)
1. 5-Phospho-alpha-D-ribose 1-diphosphate + L-Glutamine => 5-Phosphoribosylamine. 5-Phosphoribosylamine + Diphosphate + L-Glutamate <=> L-Glutamine + 5-Phospho-alpha-D-ribose 1-diphosphate + H2O (R01072, EC 2.4.2.14). Catalysed by amidophosphoribosyltransferase: AMS64_11115.
2. 5-Phosphoribosylamine => 5'-Phosphoribosylglycinamide. ATP + 5-Phosphoribosylamine + Glycine <=> ADP + Orthophosphate + 5'-Phosphoribosylglycinamide (R04144, EC 6.3.4.13). Catalysed by phosphoribosylamine---glycine ligase: AMS64_19850.
3. 5'-Phosphoribosylglycinamide => 5'-Phosphoribosyl-N-formylglycinamide. 10-Formyltetrahydrofolate + 5'-Phosphoribosylglycinamide <=> Tetrahydrofolate + 5'-Phosphoribosyl-N-formylglycinamide (R04325, EC 2.1.2.2). Catalysed by phosphoribosylglycinamide formyltransferase 1: purN (AMS64_15465). Alternatively: Formate + ATP + 5'-Phosphoribosylglycinamide <=> ADP + Orthophosphate + 5'-Phosphoribosyl-N-formylglycinamide (R06974, EC 6.3.1.21). Catalysed by phosphoribosylglycinamide formyltransferase 2: AMS64_08765.
4. 5'-Phosphoribosyl-N-formylglycinamide => 2-(Formamido)-N1-(5'-phosphoribosyl)acetamidine. ATP + 5'-Phosphoribosyl-N-formylglycinamide + L-Glutamine + H2O <=> ADP + Orthophosphate + 2-(Formamido)-N1-(5'-phosphoribosyl)acetamidine + L-Glutamate (R04463, EC 6.3.5.3). Catalysed by phosphoribosylformylglycinamidine synthase: AMS64_11560.
5. 2-(Formamido)-N1-(5'-phosphoribosyl)acetamidine => Aminoimidazole ribotide. ATP + 2-(Formamido)-N1-(5'-phosphoribosyl)acetamidine <=> ADP + Orthophosphate + Aminoimidazole ribotide (R04208, EC 6.3.3.1). Catalysed by phosphoribosylformylglycinamidine cyclo-ligase: AMS64_15460.
6. Aminoimidazole ribotide => 5-Carboxyamino-1-(5-phospho-D-ribosyl)imidazole. ATP + Aminoimidazole ribotide + HCO3- <=> ADP + Orthophosphate + 5-Carboxyamino-1-(5-phospho-D-ribosyl)imidazole (R07404, EC 6.3.4.18). Catalysed by 5-(carboxyamino)imidazole ribonucleotide synthase: AMS64_00170.
7. 5-Carboxyamino-1-(5-phospho-D-ribosyl)imidazole <=> 1-(5-Phospho-D-ribosyl)-5-amino-4-imidazolecarboxylate (R07405, EC 5.4.99.18). Catalysed by 5-(carboxyamino)imidazole ribonucleotide mutase: AMS64_22320, AMS64_00165.
8. 1-(5-Phospho-D-ribosyl)-5-amino-4-imidazolecarboxylate <=> 1-(5'-Phosphoribosyl)-5-amino-4-(N-succinocarboxamide)-imidazole. ATP + 1-(5-Phospho-D-ribosyl)-5-amino-4-imidazolecarboxylate + L-Aspartate <=> ADP + Orthophosphate + 1-(5'-Phosphoribosyl)-5-amino-4-(N-succinocarboxamide)-imidazole (R04591, EC 6.3.2.6). Catalysed by phosphoribosylaminoimidazole-succinocarboxamide synthase: AMS64_19535.
9. 1-(5'-Phosphoribosyl)-5-amino-4-(N-succinocarboxamide)-imidazole <=> 1-(5'-Phosphoribosyl)-5-amino-4-imidazolecarboxamide. 1-(5'-Phosphoribosyl)-5-amino-4-(N-succinocarboxamide)-imidazole <=> Fumarate + 1-(5'-Phosphoribosyl)-5-amino-4-imidazolecarboxamide (R04559, EC 4.3.2.2). Catalysed by adenylosuccinate lyase: AMS64_07580.
10. 1-(5'-Phosphoribosyl)-5-amino-4-imidazolecarboxamide => 1-(5'-Phosphoribosyl)-5-formamido-4-imidazolecarboxamide. 10-Formyltetrahydrofolate + 1-(5'-Phosphoribosyl)-5-amino-4-imidazolecarboxamide <=> Tetrahydrofolate + 1-(5'-Phosphoribosyl)-5-formamido-4-imidazolecarboxamide (R04560, EC 2.1.2.3). Catalysed by phosphoribosylaminoimidazolecarboxamide formyltransferase / IMP cyclohydrolase: purH (AMS64_19855).
11. 1-(5'-Phosphoribosyl)-5-formamido-4-imidazolecarboxamide <=> IMP. IMP + H2O <=> 1-(5'-Phosphoribosyl)-5-formamido-4-imidazolecarboxamide (R01127, EC 3.5.4.10). Catalysed by phosphoribosylaminoimidazolecarboxamide formyltransferase / IMP cyclohydrolase: purH.

Adenine ribonucleotide degradation, AMP => Urate (module M00958, complete in this genome)
1. AMP => IMP. Reaction R00181. No gene is listed for this step.
2. IMP => Inosine. IMP + H2O <=> Inosine + Orthophosphate (R01126, EC 3.1.3.5, 3.1.3.-). Catalysed by 5'-nucleotidase: AMS64_08580, AMS64_06790; 5'-nucleotidase: AMS64_14640; 5'/3'-nucleotidase: AMS64_05125; 5'-nucleotidase / UDP-sugar diphosphatase: ushA (AMS64_05770); GMP/IMP 5'-nucleotidase: AMS64_20685.
3. From the substrate of step 1: AMP => Adenosine. AMP + H2O <=> Adenosine + Orthophosphate (R00183, EC 3.1.3.5). Catalysed by 5'-nucleotidase: AMS64_08580, AMS64_06790; 5'-nucleotidase: AMS64_14640; 5'/3'-nucleotidase: AMS64_05125; 5'-nucleotidase / UDP-sugar diphosphatase: ushA.
4. Adenosine => Inosine. Adenosine + H2O <=> Inosine + Ammonia (R01560, EC 3.5.4.4). Catalysed by adenosine deaminase: AMS64_22395; purine-nucleoside/S-methyl-5'-thioadenosine phosphorylase / adenosine deaminase: AMS64_21955.
5. Inosine <=> Hypoxanthine. Inosine + Orthophosphate <=> Hypoxanthine + alpha-D-Ribose 1-phosphate (R01863, EC 2.4.2.1). Catalysed by purine-nucleoside phosphorylase: deoD (AMS64_16805), deoD (AMS64_20085); purine-nucleoside/S-methyl-5'-thioadenosine phosphorylase / adenosine deaminase: AMS64_21955; purine/pyrimidine-nucleoside phosphorylase: AMS64_08855.
6. Hypoxanthine => Xanthine. Hypoxanthine + NAD+ + H2O <=> Xanthine + NADH + H+ (R01768, EC 1.17.1.4). Catalysed by xanthine dehydrogenase molybdenum-binding subunit: AMS64_09025; xanthine dehydrogenase FAD-binding subunit: AMS64_09030; xanthine dehydrogenase iron-sulfur-binding subunit: AMS64_09035.
7. Xanthine => Urate. Xanthine + NAD+ + H2O <=> Urate + NADH + H+ (R02103, EC 1.17.1.4). Catalysed by xanthine dehydrogenase molybdenum-binding subunit: AMS64_09025; xanthine dehydrogenase FAD-binding subunit: AMS64_09030; xanthine dehydrogenase iron-sulfur-binding subunit: AMS64_09035.

Guanine ribonucleotide biosynthesis, IMP => GDP,GTP (module M00050, complete in this genome)
1. IMP => Xanthosine 5'-phosphate. IMP + NAD+ + H2O <=> Xanthosine 5'-phosphate + NADH + H+ (R01130, EC 1.1.1.205). Catalysed by IMP dehydrogenase: AMS64_10955.
2. Xanthosine 5'-phosphate => GMP. ATP + Xanthosine 5'-phosphate + Ammonia <=> AMP + Diphosphate + GMP (R01230, EC 6.3.5.2). Catalysed by GMP synthase (glutamine-hydrolysing): guaA (AMS64_10950). Alternatively: ATP + Xanthosine 5'-phosphate + L-Glutamine + H2O <=> AMP + Diphosphate + GMP + L-Glutamate (R01231, EC 6.3.5.2). Catalysed by GMP synthase (glutamine-hydrolysing): guaA.
3. GMP <=> GDP. ATP + GMP <=> ADP + GDP (R00332, EC 2.7.4.8). Catalysed by guanylate kinase: AMS64_00255.
4. GDP <=> GTP. ATP + GDP <=> ADP + GTP (R00330, EC 2.7.4.6). Catalysed by nucleoside-diphosphate kinase: AMS64_11615.

Adenine ribonucleotide biosynthesis, IMP => ADP,ATP (module M00049, complete in this genome)
1. IMP => N6-(1,2-Dicarboxyethyl)-AMP. GTP + IMP + L-Aspartate <=> GDP + Orthophosphate + N6-(1,2-Dicarboxyethyl)-AMP (R01135, EC 6.3.4.4). Catalysed by adenylosuccinate synthase: AMS64_06885.
2. N6-(1,2-Dicarboxyethyl)-AMP => AMP. N6-(1,2-Dicarboxyethyl)-AMP <=> Fumarate + AMP (R01083, EC 4.3.2.2). Catalysed by adenylosuccinate lyase: AMS64_07580.
3. AMP <=> ADP. ATP + AMP <=> 2 ADP (R00127, EC 2.7.4.3). Catalysed by adenylate kinase: AMS64_11105.
4. ADP <=> ATP. ATP + NDP <=> ADP + Nucleoside triphosphate (R00331, EC 2.7.4.6). Catalysed by nucleoside-diphosphate kinase: AMS64_11615.

Deoxyribonucleotide biosynthesis, ADP/GDP/CDP/UDP => dATP/dGTP/dCTP/dUTP (module M00053, complete in this genome)
1. ADP => dADP. dADP + Thioredoxin disulfide + H2O <=> Thioredoxin + ADP (R02017, EC 1.17.4.1). Catalysed by ribonucleoside-diphosphate reductase alpha chain: AMS64_19740, AMS64_09275; ribonucleoside-diphosphate reductase beta chain: AMS64_09270.
2. dADP <=> dATP. ATP + dADP <=> ADP + dATP (R01137, EC 2.7.4.6). Catalysed by nucleoside-diphosphate kinase: AMS64_11615.
3. New starting compound: GDP => dGDP. dGDP + Thioredoxin disulfide + H2O <=> GDP + Thioredoxin (R02019, EC 1.17.4.1). Catalysed by ribonucleoside-diphosphate reductase alpha chain: AMS64_19740, AMS64_09275; ribonucleoside-diphosphate reductase beta chain: AMS64_09270.
4. dGDP <=> dGTP. ATP + dGDP <=> ADP + dGTP (R01857, EC 2.7.4.6). Catalysed by nucleoside-diphosphate kinase: AMS64_11615.
5. New starting compound: CDP => dCDP. dCDP + Thioredoxin disulfide + H2O <=> Thioredoxin + CDP (R02024, EC 1.17.4.1). Catalysed by ribonucleoside-diphosphate reductase alpha chain: AMS64_19740, AMS64_09275; ribonucleoside-diphosphate reductase beta chain: AMS64_09270.
6. dCDP => dCTP. ATP + dCDP <=> ADP + dCTP (R02326, EC 2.7.4.6). Catalysed by nucleoside-diphosphate kinase: AMS64_11615.
7. New starting compound: UDP => dUDP. dUDP + Thioredoxin disulfide + H2O <=> Thioredoxin + UDP (R02018, EC 1.17.4.1). Catalysed by ribonucleoside-diphosphate reductase alpha chain: AMS64_19740, AMS64_09275; ribonucleoside-diphosphate reductase beta chain: AMS64_09270.
8. dUDP => dUTP. ATP + dUDP <=> ADP + dUTP (R02331, EC 2.7.4.6). Catalysed by nucleoside-diphosphate kinase: AMS64_11615.

Guanine ribonucleotide degradation, GMP => Urate (module M00959, complete in this genome)
1. GMP => Guanosine. GMP + H2O <=> Guanosine + Orthophosphate (R01227, EC 3.1.3.5, 3.1.3.-). Catalysed by 5'-nucleotidase: AMS64_08580, AMS64_06790; 5'-nucleotidase: AMS64_14640; 5'/3'-nucleotidase: AMS64_05125; 5'-nucleotidase / UDP-sugar diphosphatase: ushA; GMP/IMP 5'-nucleotidase: AMS64_20685.
2. Guanosine <=> Guanine. Guanosine + Orthophosphate <=> Guanine + alpha-D-Ribose 1-phosphate (R02147, EC 2.4.2.1). Catalysed by purine-nucleoside phosphorylase: deoD; purine-nucleoside/S-methyl-5'-thioadenosine phosphorylase / adenosine deaminase: AMS64_21955; purine/pyrimidine-nucleoside phosphorylase: AMS64_08855.
3. Guanine => Xanthine. Guanine + H2O <=> Xanthine + Ammonia (R01676, EC 3.5.4.3). Catalysed by guanine deaminase: AMS64_09010.
4. Xanthine => Urate. Reaction R02103 (AMS64_09025, AMS64_09030, AMS64_09035), as in step 7 of module M00958.

Further reactions
* D-Ribose 5-phosphate => 5-Phospho-alpha-D-ribose 1-diphosphate. ATP + D-Ribose 5-phosphate <=> AMP + 5-Phospho-alpha-D-ribose 1-diphosphate (R01049, EC 2.7.6.1). Catalysed by ribose-phosphate pyrophosphokinase: AMS64_06795.
* 1-(5'-Phosphoribosyl)-5-amino-4-imidazolecarboxamide <=> 5-Amino-4-imidazolecarboxyamide. 1-(5'-Phosphoribosyl)-5-amino-4-imidazolecarboxamide + Diphosphate <=> 5-Amino-4-imidazolecarboxyamide + 5-Phospho-alpha-D-ribose 1-diphosphate (R04378, EC 2.4.2.7). Catalysed by adenine phosphoribosyltransferase: AMS64_08495.
* AMP => Adenine. AMP + H2O <=> Adenine + D-Ribose 5-phosphate (R00182, EC 3.2.2.4). Catalysed by pyrimidine/purine-5'-nucleotide nucleosidase: AMS64_18140.
* Adenine => Hypoxanthine. Adenine + H2O <=> Hypoxanthine + Ammonia (R01244, EC 3.5.4.2). Catalysed by adenine deaminase: AMS64_14635.
* Hypoxanthine => IMP. IMP + Diphosphate <=> Hypoxanthine + 5-Phospho-alpha-D-ribose 1-diphosphate (R01132, EC 2.4.2.8). Catalysed by hypoxanthine phosphoribosyltransferase: AMS64_04890.
* Adenine <=> Deoxyadenosine. Deoxyadenosine + Orthophosphate <=> Adenine + 2-Deoxy-D-ribose 1-phosphate (R02557, EC 2.4.2.1). Catalysed by purine-nucleoside phosphorylase: deoD.
* dAMP <=> dADP. ATP + dAMP <=> ADP + dADP (R01547, EC 2.7.4.3). Catalysed by adenylate kinase: AMS64_11105.
* dAMP <=> Deoxyadenosine. dAMP + H2O <=> Deoxyadenosine + Orthophosphate (R02088, EC 3.1.3.5, 3.1.3.89). Catalysed by 5'-nucleotidase: AMS64_08580, AMS64_06790; 5'-nucleotidase: AMS64_14640; 5'/3'-nucleotidase: AMS64_05125; 5'-deoxynucleotidase: AMS64_10865; 5'-nucleotidase / UDP-sugar diphosphatase: ushA.
* Deoxyadenosine => Deoxyinosine. Deoxyadenosine + H2O <=> Deoxyinosine + Ammonia (R02556, EC 3.5.4.4). Catalysed by adenosine deaminase: AMS64_22395.
* Deoxyinosine <=> Hypoxanthine. Deoxyinosine + Orthophosphate <=> Hypoxanthine + 2-Deoxy-D-ribose 1-phosphate (R02748, EC 2.4.2.1). Catalysed by purine-nucleoside phosphorylase: deoD.
* AMP <=> Adenine. AMP + Diphosphate <=> Adenine + 5-Phospho-alpha-D-ribose 1-diphosphate (R00190, EC 2.4.2.7). Catalysed by adenine phosphoribosyltransferase: AMS64_08495.
* Inosine <=> IMP. ATP + Inosine <=> ADP + IMP (R01131, EC 2.7.1.73). Catalysed by inosine kinase: AMS64_11090.
* Adenosine <=> Adenine. Adenosine + Orthophosphate <=> Adenine + alpha-D-Ribose 1-phosphate (R01561, EC 2.4.2.1). Catalysed by purine-nucleoside phosphorylase: deoD; purine-nucleoside/S-methyl-5'-thioadenosine phosphorylase / adenosine deaminase: AMS64_21955; purine/pyrimidine-nucleoside phosphorylase: AMS64_08855.
* Xanthine => Xanthosine 5'-phosphate. Xanthosine 5'-phosphate + Diphosphate <=> Xanthine + 5-Phospho-alpha-D-ribose 1-diphosphate (R02142, EC 2.4.2.22, 2.4.2.8). Catalysed by hypoxanthine phosphoribosyltransferase: AMS64_04890; xanthine phosphoribosyltransferase: AMS64_19295.
* Xanthosine 5'-phosphate => Xanthosine. Xanthosine 5'-phosphate + H2O <=> Xanthosine + Orthophosphate (R02719, EC 3.1.3.5). Catalysed by 5'-nucleotidase: AMS64_08580, AMS64_06790; 5'-nucleotidase: AMS64_14640; 5'/3'-nucleotidase: AMS64_05125; 5'-nucleotidase / UDP-sugar diphosphatase: ushA.
* Xanthosine <=> Xanthine. Xanthosine + Orthophosphate <=> Xanthine + alpha-D-Ribose 1-phosphate (R02297, EC 2.4.2.1). Catalysed by purine-nucleoside phosphorylase: deoD; purine/pyrimidine-nucleoside phosphorylase: AMS64_08855.
* Carbamoyl phosphate => HCO3- + Ammonia. ATP + Ammonia + HCO3- <=> ADP + Carbamoyl phosphate + H2O (R00150, EC 2.7.2.2). Catalysed by carbamate kinase: AMS64_22250, AMS64_08955.
* P1,P4-Bis(5'-adenosyl)tetraphosphate => ADP. P1,P4-Bis(5'-adenosyl)tetraphosphate + H2O <=> 2 ADP (R00125, EC 3.6.1.41). Catalysed by bis(5'-nucleosyl)-tetraphosphatase (symmetrical): AMS64_19345.
* ATP => AMP. ATP + H2O <=> AMP + Diphosphate (R00087, EC 3.6.1.9). Catalysed by nucleoside triphosphate diphosphatase: mazG (AMS64_04960).
* ATP => 3',5'-Cyclic AMP. ATP <=> 3',5'-Cyclic AMP + Diphosphate (R00089, EC 4.6.1.1). Catalysed by adenylate cyclase, class 1: cyaA (AMS64_02695); adenylate cyclase, class 2: AMS64_08220.
* 3',5'-Cyclic AMP => AMP. 3',5'-Cyclic AMP + H2O <=> AMP (R00191, EC 3.1.4.53). Catalysed by 3',5'-cyclic-AMP phosphodiesterase: AMS64_04000.
* ATP => dATP. ATP + Formate <=> dATP + CO2 + H2O (R11634, EC 1.1.98.6). Catalysed by ribonucleoside-triphosphate reductase (formate): AMS64_17620.
* GMP => IMP. IMP + Ammonia + NADP+ <=> GMP + NADPH + H+ (R01134, EC 1.7.1.7). Catalysed by GMP reductase: AMS64_06390.
* GMP <=> Guanosine. ATP + Guanosine <=> ADP + GMP (R01228, EC 2.7.1.73). Catalysed by inosine kinase: AMS64_11090.
* Guanine => GMP. GMP + Diphosphate <=> Guanine + 5-Phospho-alpha-D-ribose 1-diphosphate (R01229, EC 2.4.2.22, 2.4.2.8). Catalysed by hypoxanthine phosphoribosyltransferase: AMS64_04890; xanthine phosphoribosyltransferase: AMS64_19295.
* dGTP => dGMP. dGTP + H2O <=> dGMP + Diphosphate (R01855, EC 3.6.1.-). Catalysed by XTP/dITP diphosphohydrolase: AMS64_19880.
* dGMP <=> Deoxyguanosine. dGMP + H2O <=> Deoxyguanosine + Orthophosphate (R01968, EC 3.1.3.5, 3.1.3.89). Catalysed by 5'-nucleotidase: AMS64_08580, AMS64_06790; 5'-nucleotidase: AMS64_14640; 5'/3'-nucleotidase: AMS64_05125; 5'-deoxynucleotidase: AMS64_10865; 5'-nucleotidase / UDP-sugar diphosphatase: ushA.
* dGMP <=> dGDP. ATP + dGMP <=> ADP + dGDP (R02090, EC 2.7.4.8). Catalysed by guanylate kinase: AMS64_00255.
* N6-Succino-2-amino-2'-deoxyadenylate => dZMP. N6-Succino-2-amino-2'-deoxyadenylate <=> dZMP + Fumarate (R12851, EC 4.3.2.2). Catalysed by adenylosuccinate lyase: AMS64_07580.
* dZMP => dZDP. dZMP + ATP <=> dZDP + ADP (R12852, EC 2.7.4.8). Catalysed by guanylate kinase: AMS64_00255.
* dZDP => dZTP. dZDP + ATP <=> dZTP + ADP (R12853, EC 2.7.4.6). Catalysed by nucleoside-diphosphate kinase: AMS64_11615.
* Deoxyguanosine <=> Guanine. Deoxyguanosine + Orthophosphate <=> Guanine + 2-Deoxy-D-ribose 1-phosphate (R01969, EC 2.4.2.1). Catalysed by purine-nucleoside phosphorylase: deoD.
* dGTP => Deoxyguanosine. dGTP + H2O <=> Deoxyguanosine + Triphosphate (R01856, EC 3.1.5.1). Catalysed by dGTPase: AMS64_19495.
* GTP => GMP. GTP + H2O <=> GMP + Diphosphate (R00426, EC 3.6.1.9). Catalysed by nucleoside triphosphate diphosphatase: mazG.
* GTP => Guanosine 3'-diphosphate 5'-triphosphate. ATP + GTP <=> AMP + Guanosine 3'-diphosphate 5'-triphosphate (R00429, EC 2.7.6.5). Catalysed by GTP pyrophosphokinase: relA (AMS64_04955); GTP diphosphokinase / guanosine-3',5'-bis(diphosphate) 3'-diphosphatase: AMS64_00265.
* Guanosine 3'-diphosphate 5'-triphosphate <=> Guanosine 3',5'-bis(diphosphate). Guanosine 3'-diphosphate 5'-triphosphate + H2O <=> Guanosine 3',5'-bis(diphosphate) + Orthophosphate (R03409, EC 3.6.1.11, 3.6.1.40). Catalysed by exopolyphosphatase / guanosine-5'-triphosphate,3'-diphosphate pyrophosphatase: AMS64_00760, AMS64_15745.
* Guanosine 3',5'-bis(diphosphate) <=> GDP. Guanosine 3',5'-bis(diphosphate) + H2O <=> GDP + Diphosphate (R00336, EC 3.1.7.2). Catalysed by GTP diphosphokinase / guanosine-3',5'-bis(diphosphate) 3'-diphosphatase: AMS64_00265.
* GTP => 3',5'-Cyclic GMP. GTP <=> 3',5'-Cyclic GMP + Diphosphate (R00434, EC 4.6.1.1). Catalysed by adenylate cyclase, class 1: cyaA; adenylate cyclase, class 2: AMS64_08220.
* GTP => dGTP. GTP + Formate <=> dGTP + CO2 + H2O (R11633, EC 1.1.98.6). Catalysed by ribonucleoside-triphosphate reductase (formate): AMS64_17620.
* IDP <=> ITP. ATP + IDP <=> ADP + ITP (R00722, EC 2.7.4.6). Catalysed by nucleoside-diphosphate kinase: AMS64_11615.
* ITP => IMP. ITP + H2O <=> IMP + Diphosphate (R00720, EC 3.6.1.66). Catalysed by XTP/dITP diphosphohydrolase: AMS64_19880; nucleoside triphosphate diphosphatase: mazG.
* ADP-ribose => D-Ribose 5-phosphate. ADP-ribose + H2O <=> AMP + D-Ribose 5-phosphate (R01054, EC 3.6.1.13, 3.6.1.-). Catalysed by ADP-ribose diphosphatase: nudF (AMS64_03990); ADP compounds hydrolase: AMS64_20690.
* alpha-D-Ribose 1-phosphate <=> D-Ribose 5-phosphate (R01057, EC 5.4.2.2, 5.4.2.7). Catalysed by phosphoglucomutase: AMS64_16065; phosphopentomutase: AMS64_20090.
* XTP => Xanthosine 5'-phosphate. XTP + H2O <=> Xanthosine 5'-phosphate + Diphosphate (R02720, EC 3.6.1.66). Catalysed by XTP/dITP diphosphohydrolase: AMS64_19880.
* dIDP <=> dITP. ATP + dIDP <=> ADP + dITP (R03530, EC 2.7.4.6). Catalysed by nucleoside-diphosphate kinase: AMS64_11615.
* dITP => 2'-Deoxyinosine 5'-phosphate. dITP + H2O <=> 2'-Deoxyinosine 5'-phosphate + Diphosphate (R03531, EC 3.6.1.66). Catalysed by XTP/dITP diphosphohydrolase: AMS64_19880.
* 2',3'-Cyclic AMP => 3'-AMP. 2',3'-Cyclic AMP + H2O <=> 3'-AMP (R03537, EC 3.1.4.16). Catalysed by 2',3'-cyclic-nucleotide 2'-phosphodiesterase / 3'-nucleotidase: cpdB (AMS64_01500).
* 3'-AMP => Adenosine. 3'-AMP + H2O <=> Adenosine + Orthophosphate (R01562, EC 3.1.3.6). Catalysed by 2',3'-cyclic-nucleotide 2'-phosphodiesterase / 3'-nucleotidase: cpdB; 5'/3'-nucleotidase: AMS64_05125.
* 2',3'-Cyclic GMP => Guanosine 3'-phosphate. 2',3'-Cyclic GMP + H2O <=> Guanosine 3'-phosphate (R05135, EC 3.1.4.16). Catalysed by 2',3'-cyclic-nucleotide 2'-phosphodiesterase / 3'-nucleotidase: cpdB.
* Guanosine 3'-phosphate => Guanosine. Guanosine 3'-phosphate + H2O <=> Guanosine + Orthophosphate (R02148, EC 3.1.3.6). Catalysed by 2',3'-cyclic-nucleotide 2'-phosphodiesterase / 3'-nucleotidase: cpdB; 5'/3'-nucleotidase: AMS64_05125.
* Sulfate => Adenylyl sulfate. ATP + Sulfate <=> Diphosphate + Adenylyl sulfate (R00529, EC 2.7.7.4). Catalysed by sulfate adenylyltransferase subunit 1: AMS64_04690; sulfate adenylyltransferase subunit 2: AMS64_04685.
* Adenylyl sulfate => 3'-Phosphoadenylyl sulfate. ATP + Adenylyl sulfate <=> ADP + 3'-Phosphoadenylyl sulfate (R00509, EC 2.7.1.25). Catalysed by adenylylsulfate kinase: AMS64_04700.

Modules complete in this genome
* De novo purine biosynthesis, PRPP + glutamine => IMP (M00048)
* Adenine ribonucleotide biosynthesis, IMP => ADP,ATP (M00049)
* Guanine ribonucleotide biosynthesis, IMP => GDP,GTP (M00050)
* Deoxyribonucleotide biosynthesis, ADP/GDP/CDP/UDP => dATP/dGTP/dCTP/dUTP (M00053)
* PRPP biosynthesis, ribose-5P => PRPP (M00005)
* Guanine ribonucleotide degradation, GMP => Urate (M00959)
* Adenine ribonucleotide degradation, AMP => Urate (M00958)
